One subsystem of SRR9275057.asm1 (Gibbons-Lab/2021_microbiome_course_data), a genome-scale metabolic model of an organism or community that the file does not name: 7 reactions and 8 genes.
The model file names no subsystems; reactions are grouped by the subsystem or pathway that their identifiers have in BiGG, VMH, KEGG or MetaCyc, so a group may be only a fragment of its pathway.

- 3-Hydroxypropanal + H+ + NADH <-> 1,3-Propanediol + NAD+ in the cytosol. 1,3-propanediol dehydrogenase (EC 1.1.1.202), encoded by k141_111_2.
- Butanoyl-CoA <-> Isobutyryl-CoA in the cytosol. Isobutyryl-CoA mutase (EC 5.4.99.13), encoded by k141_37_87.
- Myo-Inositol + NAD+ -> 2-Inosose + H+ + NADH in the cytosol. Inositol 2-dehydrogenase (EC 1.1.1.18), no gene assigned.
- Acetoacetate + Succinyl-CoA <-> Acetoacetyl-CoA + Succinate in the cytosol. 3-oxoacid CoA-transferase (Succinyl-CoA: acetoacetate) (EC 2.8.3.5), encoded by k141_104_85.
- 2 H+ [periplasm] + Menaquinone 8 [cytosol] + Succinate [cytosol] -> Fumarate [cytosol] + 2 H+ [cytosol] + Menaquinol 8 [cytosol]. Fumarate reductase / succinate dehydrogenase (irreversible) (periplasmic, membrane potential dissipating), encoded by k141_70_144 or (k141_104_10 and k141_104_11 and k141_104_12).
- ATP + Phosphate + Pyruvate -> AMP + H+ + Phosphoenolpyruvate + Diphosphate in the cytosol. Pyruvate,phosphate dikinase. (EC 2.7.9.1), encoded by k141_106_33.
- Vinylacetyl-CoA <-> Crotonoyl-CoA in the cytosol. Vinylacetyl-CoA Delta-isomerase (EC 5.3.3.3), no gene assigned.

Genes: k141_111_2, k141_70_144, k141_104_10, k141_104_11, k141_104_12, k141_37_87, k141_104_85, k141_106_33

Subsystem: Central Metabolism